Sulfur metabolism in Methylotenera mobilis JLW8
Subsystem of KBase model GCF_000023705.1, a genome-scale metabolic model of Methylotenera mobilis JLW8. It holds 4 reactions and 5 genes.
The model file names no subsystems; reactions are grouped by the subsystem or pathway that their identifiers have in BiGG, VMH, KEGG or MetaCyc, so a group may be only a fragment of its pathway.

1. AMP,sulfite:thioredoxin-disulfide oxidoreductase(adenosine-5'-phosphosulfate-forming) (rxn05256_c0), EC 1.8.4.10
   APS + trdrd → AMP + H+ + Sulfite + trdox  (cytosol)
   Genes: MMOL_RS05095

2. hydrogen-sulfide:NADP+ oxidoreductase (rxn00623_c0), EC 1.8.1.2, 1.8.2.2
   3 H2O + 3 NADP + H2S ⇌ 3 NADPH + 3 H+ + Sulfite  (cytosol)
   Genes: MMOL_RS05105 and MMOL_RS07315

3. adenosine 3',5'-bisphosphate,sulfite:oxidized-thioredoxin oxidoreductase (3'-phosphoadenosine-5'-phosphosulfate -forming) (rxn05239_c0), EC 1.8.4.8
   3-phosphoadenylylsulfate + trdrd → Adenosine 3-5-bisphosphate + H+ + Sulfite + trdox  (cytosol)
   Genes: MMOL_RS05095

4. FMNH2-dependent monooxygenase (methanesulfonate) (rxn08468_c0), EC 1.14.14.34
   O2 + FMNH2 + methanesulfonate → H2O + FMN + Formaldehyde + H+ + Sulfite  (cytosol)
   Genes: MMOL_RS00535 and MMOL_RS00540

Genes: MMOL_RS05095, MMOL_RS00535, MMOL_RS00540, MMOL_RS05105, MMOL_RS07315